Glutamate metabolism in Clostridium sp L2 50
Subsystem of AGORA2 Clostridium sp L2 50, a genome-scale metabolic model of Clostridium sp L2 50, version 2.01. It holds 8 reactions and 11 genes.

reaction | equation | compartment | EC | gene rule | PMID
glutamate racemase | D-Glutamate <-> L-glutamate | cytosol | 5.1.1.3 | 411489.7.961.peg | -
4-aminobutyrate transaminase | 4-Aminobutanoate + 2-Oxoglutarate <-> L-glutamate + Succinic semialdehyde | cytosol | 2.6.1.19 | 411489.7.peg.1844 | -
Glutamine Synthetase | ATP + L-glutamate + Ammonium -> ADP + L-glutamine + H+ + phosphate | cytosol | 6.3.1.2 | 411489.7.1060_18.peg or 411489.7.2600_19.peg | -
L-Glutamate:NADP+ oxidoreductase (transaminating) | 2 L-glutamate + NADP+ <-> 2-Oxoglutarate + L-glutamine + H+ + NADPH | cytosol | 1.4.1.13 | 411489.7.peg.1104 and 411489.7.peg.1105 and 411489.7.peg.134 | -
glutamate dehydrogenase (NADP) | L-glutamate + H2O + NADP+ <-> 2-Oxoglutarate + H+ + NADPH + Ammonium | cytosol | 1.4.1.4 | 411489.7.132_8.peg or 411489.7.314.peg | -
glutamate synthase (NADH2) | 2-Oxoglutarate + L-glutamine + H+ + NADH -> 2 L-glutamate + NAD+ | cytosol | 1.4.1.13 | 411489.7.1104_1.peg or 411489.7.1105_2.peg | -
glutamate dehydrogenase (NAD) | L-glutamate + H2O + NAD+ -> 2-Oxoglutarate + H+ + NADH + Ammonium | cytosol | 1.4.1.4 | 411489.7.314.peg | -
glutamate synthase (NADPH) | 2-Oxoglutarate + L-glutamine + H+ + NADPH -> 2 L-glutamate + NADP+ | cytosol | 1.4.1.13 | 411489.7.peg.1104 and (411489.7.peg.1105 or 411489.7.peg.134) | -